One subsystem of SRR9206200.asm1 (Gibbons-Lab/2021_microbiome_course_data), a genome-scale metabolic model of an organism or community that the file does not name: 5 reactions and 7 genes.
The model file names no subsystems; reactions are grouped by the subsystem or pathway that their identifiers have in BiGG, VMH, KEGG or MetaCyc, so a group may be only a fragment of its pathway.

- H2O + (R)-S-Lactoylglutathione => Reduced glutathione + H+ + D-Lactate in the cytosol. Hydroxyacylglutathione hydrolase (EC 3.1.2.6), encoded by k141_2_26. Rhea 25245, 25246; KEGG R01736; MetaNetX MNXR100353.
- Dihydroxyacetone phosphate => Methylglyoxal + Phosphate in the cytosol. Methylglyoxal synthase (EC 4.2.3.3), encoded by k141_66_214 (can also be spontaneous). Rhea 17937, 17938; KEGG R01016; MetaNetX MNXR101551.
- H+ + Methylglyoxal + Nicotinamide adenine dinucleotide phosphate - reduced => Acetol cytosol + Nicotinamide adenine dinucleotide phosphate in the cytosol. Aldose reductase (methylglyoxal) (EC 1.1.1.-), encoded by k141_29_43 or k141_2_25 or k141_42_117 or k141_66_114. Rhea 27986, 27987; KEGG R02528; MetaNetX MNXR95788.
- H+ + Methylglyoxal + Nicotinamide adenine dinucleotide - reduced => D-Lactaldehyde + Nicotinamide adenine dinucleotide in the cytosol. D-Lactaldehyde:NAD+ 1-oxidoreductase (EC 1.1.1.78, 1.1.1.79), encoded by k141_29_43 or k141_66_114. Rhea 24528, 24529; KEGG R02527; MetaNetX MNXR101008.
- H+ + D-Lactaldehyde + Nicotinamide adenine dinucleotide - reduced <=> (R)-Propane-1,2-diol + Nicotinamide adenine dinucleotide in the cytosol. Lacaldehyde reductase (R-propane-1,2-diol forming) (EC 1.1.1.77), encoded by k141_14_27 or k141_29_43 or k141_66_114. Rhea 23872, 23873; KEGG R03080; MetaNetX MNXR95713.

Genes: k141_29_43, k141_2_25, k141_42_117, k141_66_114, k141_2_26, k141_14_27, k141_66_214

Subsystem: Methylglyoxal Metabolism